One subsystem of blankName (saracardoso/Metabolic_Models), a genome-scale metabolic model of Homo sapiens: 24 reactions and 13 genes.

1. MAR05151
   1827 ATP + 13 glycyl-tRNA(gly) + 1828 H2O + 63 L-alanyl-tRNA(ala) + 27 L-arginyl-tRNA(arg) + 17 L-asparaginyl-tRNA(asn) + 36 L-aspartyl-tRNA(asp) + 35 L-cysteinyl-tRNA(cys) + 20 L-glutaminyl-tRNA(gln) + 62 L-glutamyl-tRNA(glu) + 16 L-histidyl-tRNA(his) + 9 L-isoleucyl-tRNA(ile) + 64 L-leucyl-tRNA(leu) + 60 L-lysyl-tRNA(lys) + 7 L-methionyl-tRNA(met) + 35 L-phenylalanyl-tRNA(phe) + 24 L-prolyl-tRNA(pro) + 28 L-seryl-tRNA(ser) + 29 L-threonyl-tRNA(thr) + 2 L-tryptophanyl-tRNA(trp) + 19 L-tyrosyl-tRNA(tyr) + 43 L-valyl-tRNA(val) → 1827 ADP + albumin + 2425 H+ + 1827 Pi + 63 tRNA(ala) + 27 tRNA(arg) + 17 tRNA(asn) + 36 tRNA(asp) + 35 tRNA(cys) + 20 tRNA(gln) + 62 tRNA(glu) + 13 tRNA(gly) + 16 tRNA(his) + 9 tRNA(ile) + 64 tRNA(leu) + 60 tRNA(lys) + 7 tRNA(met) + 35 tRNA(phe) + 24 tRNA(pro) + 28 tRNA(ser) + 29 tRNA(thr) + 2 tRNA(trp) + 19 tRNA(tyr) + 43 tRNA(val)  (cytosol)
   Genes: ALB Closed in the default model.

2. MAR05152
   1269 ATP + 16 glycyl-tRNA(gly) + 1270 H2O + 34 L-alanyl-tRNA(ala) + 16 L-arginyl-tRNA(arg) + 19 L-asparaginyl-tRNA(asn) + 25 L-aspartyl-tRNA(asp) + 3 L-cysteinyl-tRNA(cys) + 17 L-glutaminyl-tRNA(gln) + 29 L-glutamyl-tRNA(glu) + 9 L-histidyl-tRNA(his) + 20 L-isoleucyl-tRNA(ile) + 59 L-leucyl-tRNA(leu) + 26 L-lysyl-tRNA(lys) + 14 L-methionyl-tRNA(met) + 25 L-phenylalanyl-tRNA(phe) + 16 L-prolyl-tRNA(pro) + 30 L-seryl-tRNA(ser) + 29 L-threonyl-tRNA(thr) + 3 L-tryptophanyl-tRNA(trp) + 9 L-tyrosyl-tRNA(tyr) + 24 L-valyl-tRNA(val) → 1269 ADP + antichymotrypsin + 1680 H+ + 1269 Pi + 34 tRNA(ala) + 16 tRNA(arg) + 19 tRNA(asn) + 25 tRNA(asp) + 3 tRNA(cys) + 17 tRNA(gln) + 29 tRNA(glu) + 16 tRNA(gly) + 9 tRNA(his) + 20 tRNA(ile) + 59 tRNA(leu) + 26 tRNA(lys) + 14 tRNA(met) + 25 tRNA(phe) + 16 tRNA(pro) + 30 tRNA(ser) + 29 tRNA(thr) + 3 tRNA(trp) + 9 tRNA(tyr) + 24 tRNA(val)  (cytosol)
   Genes: SERPINA3 Closed in the default model.

3. MAR05153
   1254 ATP + 24 glycyl-tRNA(gly) + 1255 H2O + 26 L-alanyl-tRNA(ala) + 7 L-arginyl-tRNA(arg) + 19 L-asparaginyl-tRNA(asn) + 24 L-aspartyl-tRNA(asp) + 3 L-cysteinyl-tRNA(cys) + 18 L-glutaminyl-tRNA(gln) + 32 L-glutamyl-tRNA(glu) + 13 L-histidyl-tRNA(his) + 20 L-isoleucyl-tRNA(ile) + 51 L-leucyl-tRNA(leu) + 34 L-lysyl-tRNA(lys) + 10 L-methionyl-tRNA(met) + 27 L-phenylalanyl-tRNA(phe) + 19 L-prolyl-tRNA(pro) + 25 L-seryl-tRNA(ser) + 30 L-threonyl-tRNA(thr) + 3 L-tryptophanyl-tRNA(trp) + 6 L-tyrosyl-tRNA(tyr) + 27 L-valyl-tRNA(val) → 1254 ADP + antitrypsin + 1657 H+ + 1254 Pi + 26 tRNA(ala) + 7 tRNA(arg) + 19 tRNA(asn) + 24 tRNA(asp) + 3 tRNA(cys) + 18 tRNA(gln) + 32 tRNA(glu) + 24 tRNA(gly) + 13 tRNA(his) + 20 tRNA(ile) + 51 tRNA(leu) + 34 tRNA(lys) + 10 tRNA(met) + 27 tRNA(phe) + 19 tRNA(pro) + 25 tRNA(ser) + 30 tRNA(thr) + 3 tRNA(trp) + 6 tRNA(tyr) + 27 tRNA(val)  (cytosol)
   Genes: SERPINA1 Closed in the default model.

4. MAR05154
   13683 ATP + 207 glycyl-tRNA(gly) + 13684 H2O + 275 L-alanyl-tRNA(ala) + 150 L-arginyl-tRNA(arg) + 247 L-asparaginyl-tRNA(asn) + 233 L-aspartyl-tRNA(asp) + 25 L-cysteinyl-tRNA(cys) + 230 L-glutaminyl-tRNA(gln) + 298 L-glutamyl-tRNA(glu) + 115 L-histidyl-tRNA(his) + 285 L-isoleucyl-tRNA(ile) + 533 L-leucyl-tRNA(leu) + 357 L-lysyl-tRNA(lys) + 79 L-methionyl-tRNA(met) + 224 L-phenylalanyl-tRNA(phe) + 171 L-prolyl-tRNA(pro) + 392 L-seryl-tRNA(ser) + 300 L-threonyl-tRNA(thr) + 37 L-tryptophanyl-tRNA(trp) + 151 L-tyrosyl-tRNA(tyr) + 252 L-valyl-tRNA(val) → 13683 ADP + apoB100 + 18220 H+ + 13683 Pi + 275 tRNA(ala) + 150 tRNA(arg) + 247 tRNA(asn) + 233 tRNA(asp) + 25 tRNA(cys) + 230 tRNA(gln) + 298 tRNA(glu) + 207 tRNA(gly) + 115 tRNA(his) + 285 tRNA(ile) + 533 tRNA(leu) + 357 tRNA(lys) + 79 tRNA(met) + 224 tRNA(phe) + 171 tRNA(pro) + 392 tRNA(ser) + 300 tRNA(thr) + 37 tRNA(trp) + 151 tRNA(tyr) + 252 tRNA(val)  (cytosol)
   Genes: APOB Closed in the default model.

5. MAR05155
   372 ATP + 6 glycyl-tRNA(gly) + 373 H2O + 11 L-alanyl-tRNA(ala) + 9 L-arginyl-tRNA(arg) + L-asparaginyl-tRNA(asn) + 8 L-aspartyl-tRNA(asp) + 2 L-cysteinyl-tRNA(cys) + 7 L-glutaminyl-tRNA(gln) + 5 L-glutamyl-tRNA(glu) + L-histidyl-tRNA(his) + 4 L-isoleucyl-tRNA(ile) + 20 L-leucyl-tRNA(leu) + 4 L-lysyl-tRNA(lys) + 5 L-methionyl-tRNA(met) + 3 L-phenylalanyl-tRNA(phe) + 9 L-prolyl-tRNA(pro) + 8 L-seryl-tRNA(ser) + 6 L-threonyl-tRNA(thr) + 4 L-tyrosyl-tRNA(tyr) + 11 L-valyl-tRNA(val) → 372 ADP + apo-[ACP] + 496 H+ + 372 Pi + 11 tRNA(ala) + 9 tRNA(arg) + tRNA(asn) + 8 tRNA(asp) + 2 tRNA(cys) + 7 tRNA(gln) + 5 tRNA(glu) + 6 tRNA(gly) + tRNA(his) + 4 tRNA(ile) + 20 tRNA(leu) + 4 tRNA(lys) + 5 tRNA(met) + 3 tRNA(phe) + 9 tRNA(pro) + 8 tRNA(ser) + 6 tRNA(thr) + 4 tRNA(tyr) + 11 tRNA(val)  (cytosol) Closed in the default model.

6. MAR05156
   261 ATP + 3 glycyl-tRNA(gly) + 262 H2O + 3 L-alanyl-tRNA(ala) + L-arginyl-tRNA(arg) + L-asparaginyl-tRNA(asn) + 13 L-aspartyl-tRNA(asp) + L-cysteinyl-tRNA(cys) + 3 L-glutaminyl-tRNA(gln) + 9 L-glutamyl-tRNA(glu) + L-histidyl-tRNA(his) + 8 L-isoleucyl-tRNA(ile) + 10 L-leucyl-tRNA(leu) + 7 L-lysyl-tRNA(lys) + 5 L-methionyl-tRNA(met) + 3 L-phenylalanyl-tRNA(phe) + 5 L-prolyl-tRNA(pro) + 3 L-seryl-tRNA(ser) + L-threonyl-tRNA(thr) + 4 L-tyrosyl-tRNA(tyr) + 6 L-valyl-tRNA(val) → 261 ADP + 334 H+ + mitoApo-[ACP] + 261 Pi + 3 tRNA(ala) + tRNA(arg) + tRNA(asn) + 13 tRNA(asp) + tRNA(cys) + 3 tRNA(gln) + 9 tRNA(glu) + 3 tRNA(gly) + tRNA(his) + 8 tRNA(ile) + 10 tRNA(leu) + 7 tRNA(lys) + 5 tRNA(met) + 3 tRNA(phe) + 5 tRNA(pro) + 3 tRNA(ser) + tRNA(thr) + 4 tRNA(tyr) + 6 tRNA(val)  (cytosol) Closed in the default model.

7. MAR05157
   249 ATP + 3 glycyl-tRNA(gly) + 250 H2O + 5 L-alanyl-tRNA(ala) + 4 L-arginyl-tRNA(arg) + L-asparaginyl-tRNA(asn) + 4 L-aspartyl-tRNA(asp) + 3 L-glutaminyl-tRNA(gln) + 8 L-glutamyl-tRNA(glu) + 4 L-isoleucyl-tRNA(ile) + 12 L-leucyl-tRNA(leu) + 9 L-lysyl-tRNA(lys) + 2 L-methionyl-tRNA(met) + 4 L-phenylalanyl-tRNA(phe) + 4 L-prolyl-tRNA(pro) + 9 L-seryl-tRNA(ser) + 3 L-threonyl-tRNA(thr) + L-tryptophanyl-tRNA(trp) + 7 L-valyl-tRNA(val) → 249 ADP + apoC1 + 333 H+ + 249 Pi + 5 tRNA(ala) + 4 tRNA(arg) + tRNA(asn) + 4 tRNA(asp) + 3 tRNA(gln) + 8 tRNA(glu) + 3 tRNA(gly) + 4 tRNA(ile) + 12 tRNA(leu) + 9 tRNA(lys) + 2 tRNA(met) + 4 tRNA(phe) + 4 tRNA(pro) + 9 tRNA(ser) + 3 tRNA(thr) + tRNA(trp) + 7 tRNA(val)  (cytosol)
   Genes: APOC1

8. MAR05158
   303 ATP + 5 glycyl-tRNA(gly) + 304 H2O + 7 L-alanyl-tRNA(ala) + 2 L-arginyl-tRNA(arg) + L-asparaginyl-tRNA(asn) + 4 L-aspartyl-tRNA(asp) + 8 L-glutaminyl-tRNA(gln) + 8 L-glutamyl-tRNA(glu) + L-isoleucyl-tRNA(ile) + 15 L-leucyl-tRNA(leu) + 6 L-lysyl-tRNA(lys) + 3 L-methionyl-tRNA(met) + 4 L-phenylalanyl-tRNA(phe) + 5 L-prolyl-tRNA(pro) + 9 L-seryl-tRNA(ser) + 10 L-threonyl-tRNA(thr) + L-tryptophanyl-tRNA(trp) + 5 L-tyrosyl-tRNA(tyr) + 7 L-valyl-tRNA(val) → 303 ADP + apoC2 + 400 H+ + 303 Pi + 7 tRNA(ala) + 2 tRNA(arg) + tRNA(asn) + 4 tRNA(asp) + 8 tRNA(gln) + 8 tRNA(glu) + 5 tRNA(gly) + tRNA(ile) + 15 tRNA(leu) + 6 tRNA(lys) + 3 tRNA(met) + 4 tRNA(phe) + 5 tRNA(pro) + 9 tRNA(ser) + 10 tRNA(thr) + tRNA(trp) + 5 tRNA(tyr) + 7 tRNA(val)  (cytosol)
   Genes: APOC2 Closed in the default model.

9. MAR05159
   297 ATP + 3 glycyl-tRNA(gly) + 298 H2O + 15 L-alanyl-tRNA(ala) + 4 L-arginyl-tRNA(arg) + 7 L-aspartyl-tRNA(asp) + 6 L-glutaminyl-tRNA(gln) + 5 L-glutamyl-tRNA(glu) + L-histidyl-tRNA(his) + 11 L-leucyl-tRNA(leu) + 6 L-lysyl-tRNA(lys) + 3 L-methionyl-tRNA(met) + 4 L-phenylalanyl-tRNA(phe) + 3 L-prolyl-tRNA(pro) + 12 L-seryl-tRNA(ser) + 5 L-threonyl-tRNA(thr) + 3 L-tryptophanyl-tRNA(trp) + 2 L-tyrosyl-tRNA(tyr) + 9 L-valyl-tRNA(val) → 297 ADP + apoC3 + 394 H+ + 297 Pi + 15 tRNA(ala) + 4 tRNA(arg) + 7 tRNA(asp) + 6 tRNA(gln) + 5 tRNA(glu) + 3 tRNA(gly) + tRNA(his) + 11 tRNA(leu) + 6 tRNA(lys) + 3 tRNA(met) + 4 tRNA(phe) + 3 tRNA(pro) + 12 tRNA(ser) + 5 tRNA(thr) + 3 tRNA(trp) + 2 tRNA(tyr) + 9 tRNA(val)  (cytosol)
   Genes: APOC3 Closed in the default model.

10. MAR05160
   8022 ATP + 262 glycyl-tRNA(gly) + 8023 H2O + 134 L-alanyl-tRNA(ala) + 134 L-arginyl-tRNA(arg) + 138 L-asparaginyl-tRNA(asn) + 176 L-aspartyl-tRNA(asp) + 48 L-cysteinyl-tRNA(cys) + 110 L-glutaminyl-tRNA(gln) + 186 L-glutamyl-tRNA(glu) + 62 L-histidyl-tRNA(his) + 104 L-isoleucyl-tRNA(ile) + 166 L-leucyl-tRNA(leu) + 154 L-lysyl-tRNA(lys) + 48 L-methionyl-tRNA(met) + 98 L-phenylalanyl-tRNA(phe) + 114 L-prolyl-tRNA(pro) + 278 L-seryl-tRNA(ser) + 182 L-threonyl-tRNA(thr) + 60 L-tryptophanyl-tRNA(trp) + 98 L-tyrosyl-tRNA(tyr) + 122 L-valyl-tRNA(val) → 8022 ADP + fibrinogen + 10622 H+ + 8022 Pi + 134 tRNA(ala) + 134 tRNA(arg) + 138 tRNA(asn) + 176 tRNA(asp) + 48 tRNA(cys) + 110 tRNA(gln) + 186 tRNA(glu) + 262 tRNA(gly) + 62 tRNA(his) + 104 tRNA(ile) + 166 tRNA(leu) + 154 tRNA(lys) + 48 tRNA(met) + 98 tRNA(phe) + 114 tRNA(pro) + 278 tRNA(ser) + 182 tRNA(thr) + 60 tRNA(trp) + 98 tRNA(tyr) + 122 tRNA(val)  (cytosol)
   Genes: FGA Closed in the default model.

11. MAR05161
   1218 ATP + 31 glycyl-tRNA(gly) + 1219 H2O + 30 L-alanyl-tRNA(ala) + 9 L-arginyl-tRNA(arg) + 21 L-asparaginyl-tRNA(asn) + 25 L-aspartyl-tRNA(asp) + 12 L-cysteinyl-tRNA(cys) + 17 L-glutaminyl-tRNA(gln) + 25 L-glutamyl-tRNA(glu) + 13 L-histidyl-tRNA(his) + 18 L-isoleucyl-tRNA(ile) + 31 L-leucyl-tRNA(leu) + 35 L-lysyl-tRNA(lys) + 5 L-methionyl-tRNA(met) + 8 L-phenylalanyl-tRNA(phe) + 21 L-prolyl-tRNA(pro) + 18 L-seryl-tRNA(ser) + 22 L-threonyl-tRNA(thr) + 8 L-tryptophanyl-tRNA(trp) + 21 L-tyrosyl-tRNA(tyr) + 36 L-valyl-tRNA(val) → 1218 ADP + 1618 H+ + haptoglobin + 1218 Pi + 30 tRNA(ala) + 9 tRNA(arg) + 21 tRNA(asn) + 25 tRNA(asp) + 12 tRNA(cys) + 17 tRNA(gln) + 25 tRNA(glu) + 31 tRNA(gly) + 13 tRNA(his) + 18 tRNA(ile) + 31 tRNA(leu) + 35 tRNA(lys) + 5 tRNA(met) + 8 tRNA(phe) + 21 tRNA(pro) + 18 tRNA(ser) + 22 tRNA(thr) + 8 tRNA(trp) + 21 tRNA(tyr) + 36 tRNA(val)  (cytosol) Closed in the default model.

12. MAR05162
   2430 ATP + 62 glycyl-tRNA(gly) + 2431 H2O + 37 L-alanyl-tRNA(ala) + 42 L-arginyl-tRNA(arg) + 40 L-asparaginyl-tRNA(asn) + 36 L-aspartyl-tRNA(asp) + 48 L-cysteinyl-tRNA(cys) + 31 L-glutaminyl-tRNA(gln) + 56 L-glutamyl-tRNA(glu) + 24 L-histidyl-tRNA(his) + 22 L-isoleucyl-tRNA(ile) + 48 L-leucyl-tRNA(leu) + 49 L-lysyl-tRNA(lys) + 11 L-methionyl-tRNA(met) + 21 L-phenylalanyl-tRNA(phe) + 69 L-prolyl-tRNA(pro) + 56 L-seryl-tRNA(ser) + 61 L-threonyl-tRNA(thr) + 19 L-tryptophanyl-tRNA(trp) + 30 L-tyrosyl-tRNA(tyr) + 48 L-valyl-tRNA(val) → 2430 ADP + 3239 H+ + 2430 Pi + plasminogen + 37 tRNA(ala) + 42 tRNA(arg) + 40 tRNA(asn) + 36 tRNA(asp) + 48 tRNA(cys) + 31 tRNA(gln) + 56 tRNA(glu) + 62 tRNA(gly) + 24 tRNA(his) + 22 tRNA(ile) + 48 tRNA(leu) + 49 tRNA(lys) + 11 tRNA(met) + 21 tRNA(phe) + 69 tRNA(pro) + 56 tRNA(ser) + 61 tRNA(thr) + 19 tRNA(trp) + 30 tRNA(tyr) + 48 tRNA(val)  (cytosol)
   Genes: PLG Closed in the default model.

13. MAR05163
   1866 ATP + 49 glycyl-tRNA(gly) + 1867 H2O + 42 L-alanyl-tRNA(ala) + 44 L-arginyl-tRNA(arg) + 25 L-asparaginyl-tRNA(asn) + 35 L-aspartyl-tRNA(asp) + 26 L-cysteinyl-tRNA(cys) + 26 L-glutaminyl-tRNA(gln) + 51 L-glutamyl-tRNA(glu) + 13 L-histidyl-tRNA(his) + 22 L-isoleucyl-tRNA(ile) + 51 L-leucyl-tRNA(leu) + 29 L-lysyl-tRNA(lys) + 9 L-methionyl-tRNA(met) + 21 L-phenylalanyl-tRNA(phe) + 33 L-prolyl-tRNA(pro) + 38 L-seryl-tRNA(ser) + 36 L-threonyl-tRNA(thr) + 14 L-tryptophanyl-tRNA(trp) + 21 L-tyrosyl-tRNA(tyr) + 37 L-valyl-tRNA(val) → 1866 ADP + 2475 H+ + 1866 Pi + prothrombin + 42 tRNA(ala) + 44 tRNA(arg) + 25 tRNA(asn) + 35 tRNA(asp) + 26 tRNA(cys) + 26 tRNA(gln) + 51 tRNA(glu) + 49 tRNA(gly) + 13 tRNA(his) + 22 tRNA(ile) + 51 tRNA(leu) + 29 tRNA(lys) + 9 tRNA(met) + 21 tRNA(phe) + 33 tRNA(pro) + 38 tRNA(ser) + 36 tRNA(thr) + 14 tRNA(trp) + 21 tRNA(tyr) + 37 tRNA(val)  (cytosol)
   Genes: F2 Closed in the default model.

14. MAR05164
   2094 ATP + 52 glycyl-tRNA(gly) + 2095 H2O + 61 L-alanyl-tRNA(ala) + 27 L-arginyl-tRNA(arg) + 34 L-asparaginyl-tRNA(asn) + 45 L-aspartyl-tRNA(asp) + 40 L-cysteinyl-tRNA(cys) + 17 L-glutaminyl-tRNA(gln) + 42 L-glutamyl-tRNA(glu) + 19 L-histidyl-tRNA(his) + 15 L-isoleucyl-tRNA(ile) + 65 L-leucyl-tRNA(leu) + 58 L-lysyl-tRNA(lys) + 10 L-methionyl-tRNA(met) + 28 L-phenylalanyl-tRNA(phe) + 32 L-prolyl-tRNA(pro) + 41 L-seryl-tRNA(ser) + 30 L-threonyl-tRNA(thr) + 8 L-tryptophanyl-tRNA(trp) + 26 L-tyrosyl-tRNA(tyr) + 48 L-valyl-tRNA(val) → MAM00186c + 2094 ADP + 2790 H+ + 2094 Pi + 61 tRNA(ala) + 27 tRNA(arg) + 34 tRNA(asn) + 45 tRNA(asp) + 40 tRNA(cys) + 17 tRNA(gln) + 42 tRNA(glu) + 52 tRNA(gly) + 19 tRNA(his) + 15 tRNA(ile) + 65 tRNA(leu) + 58 tRNA(lys) + 10 tRNA(met) + 28 tRNA(phe) + 32 tRNA(pro) + 41 tRNA(ser) + 30 tRNA(thr) + 8 tRNA(trp) + 26 tRNA(tyr) + 48 tRNA(val)  (cytosol)
   Genes: TFRC

15. MAR05165
   951 ATP + 18 glycyl-tRNA(gly) + 952 H2O + 39 L-alanyl-tRNA(ala) + 34 L-arginyl-tRNA(arg) + L-asparaginyl-tRNA(asn) + 11 L-aspartyl-tRNA(asp) + 2 L-cysteinyl-tRNA(cys) + 32 L-glutaminyl-tRNA(gln) + 40 L-glutamyl-tRNA(glu) + 2 L-histidyl-tRNA(his) + 2 L-isoleucyl-tRNA(ile) + 41 L-leucyl-tRNA(leu) + 13 L-lysyl-tRNA(lys) + 8 L-methionyl-tRNA(met) + 4 L-phenylalanyl-tRNA(phe) + 8 L-prolyl-tRNA(pro) + 14 L-seryl-tRNA(ser) + 12 L-threonyl-tRNA(thr) + 8 L-tryptophanyl-tRNA(trp) + 4 L-tyrosyl-tRNA(tyr) + 24 L-valyl-tRNA(val) → 951 ADP + apoE + 1264 H+ + 951 Pi + 39 tRNA(ala) + 34 tRNA(arg) + tRNA(asn) + 11 tRNA(asp) + 2 tRNA(cys) + 32 tRNA(gln) + 40 tRNA(glu) + 18 tRNA(gly) + 2 tRNA(his) + 2 tRNA(ile) + 41 tRNA(leu) + 13 tRNA(lys) + 8 tRNA(met) + 4 tRNA(phe) + 8 tRNA(pro) + 14 tRNA(ser) + 12 tRNA(thr) + 8 tRNA(trp) + 4 tRNA(tyr) + 24 tRNA(val)  (cytosol)
   Genes: APOE

16. MAR05166, EC 3.4.24.19
   801 ATP + 11 glycyl-tRNA(gly) + 802 H2O + 23 L-alanyl-tRNA(ala) + 17 L-arginyl-tRNA(arg) + 5 L-asparaginyl-tRNA(asn) + 16 L-aspartyl-tRNA(asp) + 19 L-glutaminyl-tRNA(gln) + 30 L-glutamyl-tRNA(glu) + 6 L-histidyl-tRNA(his) + 41 L-leucyl-tRNA(leu) + 22 L-lysyl-tRNA(lys) + 4 L-methionyl-tRNA(met) + 8 L-phenylalanyl-tRNA(phe) + 10 L-prolyl-tRNA(pro) + 16 L-seryl-tRNA(ser) + 12 L-threonyl-tRNA(thr) + 5 L-tryptophanyl-tRNA(trp) + 7 L-tyrosyl-tRNA(tyr) + 15 L-valyl-tRNA(val) → 801 ADP + apoA1 + 1061 H+ + 801 Pi + 23 tRNA(ala) + 17 tRNA(arg) + 5 tRNA(asn) + 16 tRNA(asp) + 19 tRNA(gln) + 30 tRNA(glu) + 11 tRNA(gly) + 6 tRNA(his) + 41 tRNA(leu) + 22 tRNA(lys) + 4 tRNA(met) + 8 tRNA(phe) + 10 tRNA(pro) + 16 tRNA(ser) + 12 tRNA(thr) + 5 tRNA(trp) + 7 tRNA(tyr) + 15 tRNA(val)  (cytosol)
   Genes: BMP1 Closed in the default model.

17. MAR05167
   315 ATP + 5 glycyl-tRNA(gly) + 316 H2O + 8 L-alanyl-tRNA(ala) + 3 L-asparaginyl-tRNA(asn) + 7 L-aspartyl-tRNA(asp) + 5 L-cysteinyl-tRNA(cys) + 5 L-glutaminyl-tRNA(gln) + 10 L-glutamyl-tRNA(glu) + L-histidyl-tRNA(his) + 4 L-isoleucyl-tRNA(ile) + 6 L-leucyl-tRNA(leu) + 12 L-lysyl-tRNA(lys) + 3 L-methionyl-tRNA(met) + 9 L-phenylalanyl-tRNA(phe) + 3 L-prolyl-tRNA(pro) + 7 L-seryl-tRNA(ser) + 4 L-threonyl-tRNA(thr) + L-tryptophanyl-tRNA(trp) + L-tyrosyl-tRNA(tyr) + 11 L-valyl-tRNA(val) → 315 ADP + 415 H+ + 315 Pi + thioredoxin + 8 tRNA(ala) + 3 tRNA(asn) + 7 tRNA(asp) + 5 tRNA(cys) + 5 tRNA(gln) + 10 tRNA(glu) + 5 tRNA(gly) + tRNA(his) + 4 tRNA(ile) + 6 tRNA(leu) + 12 tRNA(lys) + 3 tRNA(met) + 9 tRNA(phe) + 3 tRNA(pro) + 7 tRNA(ser) + 4 tRNA(thr) + tRNA(trp) + tRNA(tyr) + 11 tRNA(val)  (cytosol)
   Evidence: PMID 14702039, 15164053, 16097034, 1874447, 1998498, 2176490, 2785919, 3170595 Closed in the default model.

18. MAR05168
   498 ATP + 10 glycyl-tRNA(gly) + 499 H2O + 11 L-alanyl-tRNA(ala) + 9 L-arginyl-tRNA(arg) + 4 L-asparaginyl-tRNA(asn) + 12 L-aspartyl-tRNA(asp) + 3 L-cysteinyl-tRNA(cys) + 10 L-glutaminyl-tRNA(gln) + 6 L-glutamyl-tRNA(glu) + 3 L-histidyl-tRNA(his) + 9 L-isoleucyl-tRNA(ile) + 15 L-leucyl-tRNA(leu) + 11 L-lysyl-tRNA(lys) + 4 L-methionyl-tRNA(met) + 6 L-phenylalanyl-tRNA(phe) + 12 L-prolyl-tRNA(pro) + 8 L-seryl-tRNA(ser) + 12 L-threonyl-tRNA(thr) + 2 L-tryptophanyl-tRNA(trp) + 2 L-tyrosyl-tRNA(tyr) + 17 L-valyl-tRNA(val) → 498 ADP + 666 H+ + mitothioredoxin + 498 Pi + 11 tRNA(ala) + 9 tRNA(arg) + 4 tRNA(asn) + 12 tRNA(asp) + 3 tRNA(cys) + 10 tRNA(gln) + 6 tRNA(glu) + 10 tRNA(gly) + 3 tRNA(his) + 9 tRNA(ile) + 15 tRNA(leu) + 11 tRNA(lys) + 4 tRNA(met) + 6 tRNA(phe) + 12 tRNA(pro) + 8 tRNA(ser) + 12 tRNA(thr) + 2 tRNA(trp) + 2 tRNA(tyr) + 17 tRNA(val)  (cytosol)
   Evidence: PMID 10591208, 12032145, 12080052, 15461802, 15489334, 16195549 Closed in the default model.

19. MAR05169
   855 ATP + 21 glycyl-tRNA(gly) + 856 H2O + 21 L-alanyl-tRNA(ala) + 20 L-arginyl-tRNA(arg) + 11 L-asparaginyl-tRNA(asn) + 10 L-aspartyl-tRNA(asp) + 5 L-cysteinyl-tRNA(cys) + 17 L-glutaminyl-tRNA(gln) + 22 L-glutamyl-tRNA(glu) + 6 L-histidyl-tRNA(his) + 10 L-isoleucyl-tRNA(ile) + 31 L-leucyl-tRNA(leu) + 19 L-lysyl-tRNA(lys) + 12 L-methionyl-tRNA(met) + 6 L-phenylalanyl-tRNA(phe) + 12 L-prolyl-tRNA(pro) + 20 L-seryl-tRNA(ser) + 12 L-threonyl-tRNA(thr) + 5 L-tryptophanyl-tRNA(trp) + 4 L-tyrosyl-tRNA(tyr) + 21 L-valyl-tRNA(val) → 855 ADP + 1147 H+ + 855 Pi + STAR + 21 tRNA(ala) + 20 tRNA(arg) + 11 tRNA(asn) + 10 tRNA(asp) + 5 tRNA(cys) + 17 tRNA(gln) + 22 tRNA(glu) + 21 tRNA(gly) + 6 tRNA(his) + 10 tRNA(ile) + 31 tRNA(leu) + 19 tRNA(lys) + 12 tRNA(met) + 6 tRNA(phe) + 12 tRNA(pro) + 20 tRNA(ser) + 12 tRNA(thr) + 5 tRNA(trp) + 4 tRNA(tyr) + 21 tRNA(val)  (cytosol) Closed in the default model.

20. MAR05170
   579 ATP + 13 glycyl-tRNA(gly) + 580 H2O + 10 L-alanyl-tRNA(ala) + 4 L-arginyl-tRNA(arg) + 3 L-asparaginyl-tRNA(asn) + 9 L-aspartyl-tRNA(asp) + 8 L-cysteinyl-tRNA(cys) + 4 L-glutaminyl-tRNA(gln) + 11 L-glutamyl-tRNA(glu) + 3 L-histidyl-tRNA(his) + 12 L-isoleucyl-tRNA(ile) + 28 L-leucyl-tRNA(leu) + 11 L-lysyl-tRNA(lys) + 4 L-methionyl-tRNA(met) + 5 L-phenylalanyl-tRNA(phe) + 19 L-prolyl-tRNA(pro) + 20 L-seryl-tRNA(ser) + 10 L-threonyl-tRNA(thr) + 3 L-tryptophanyl-tRNA(trp) + 4 L-tyrosyl-tRNA(tyr) + 12 L-valyl-tRNA(val) → 579 ADP + GM2A + 767 H+ + 579 Pi + 10 tRNA(ala) + 4 tRNA(arg) + 3 tRNA(asn) + 9 tRNA(asp) + 8 tRNA(cys) + 4 tRNA(gln) + 11 tRNA(glu) + 13 tRNA(gly) + 3 tRNA(his) + 12 tRNA(ile) + 28 tRNA(leu) + 11 tRNA(lys) + 4 tRNA(met) + 5 tRNA(phe) + 19 tRNA(pro) + 20 tRNA(ser) + 10 tRNA(thr) + 3 tRNA(trp) + 4 tRNA(tyr) + 12 tRNA(val)  (cytosol) Closed in the default model.

21. MAR05171
   975 ATP + 28 glycyl-tRNA(gly) + 976 H2O + 38 L-alanyl-tRNA(ala) + 23 L-arginyl-tRNA(arg) + 5 L-asparaginyl-tRNA(asn) + 14 L-aspartyl-tRNA(asp) + 6 L-cysteinyl-tRNA(cys) + 7 L-glutaminyl-tRNA(gln) + 15 L-glutamyl-tRNA(glu) + 10 L-histidyl-tRNA(his) + 6 L-isoleucyl-tRNA(ile) + 37 L-leucyl-tRNA(leu) + 14 L-lysyl-tRNA(lys) + 14 L-methionyl-tRNA(met) + 10 L-phenylalanyl-tRNA(phe) + 26 L-prolyl-tRNA(pro) + 25 L-seryl-tRNA(ser) + 10 L-threonyl-tRNA(thr) + 3 L-tryptophanyl-tRNA(trp) + 14 L-tyrosyl-tRNA(tyr) + 20 L-valyl-tRNA(val) → 975 ADP + apocytochrome-C + 1308 H+ + 975 Pi + 38 tRNA(ala) + 23 tRNA(arg) + 5 tRNA(asn) + 14 tRNA(asp) + 6 tRNA(cys) + 7 tRNA(gln) + 15 tRNA(glu) + 28 tRNA(gly) + 10 tRNA(his) + 6 tRNA(ile) + 37 tRNA(leu) + 14 tRNA(lys) + 14 tRNA(met) + 10 tRNA(phe) + 26 tRNA(pro) + 25 tRNA(ser) + 10 tRNA(thr) + 3 tRNA(trp) + 14 tRNA(tyr) + 20 tRNA(val)  (cytosol) Closed in the default model.

22. MAR05172
   1050 ATP + 18 glycyl-tRNA(gly) + 1051 H2O + 22 L-alanyl-tRNA(ala) + 12 L-arginyl-tRNA(arg) + 12 L-asparaginyl-tRNA(asn) + 26 L-aspartyl-tRNA(asp) + 6 L-cysteinyl-tRNA(cys) + 14 L-glutaminyl-tRNA(gln) + 15 L-glutamyl-tRNA(glu) + 9 L-histidyl-tRNA(his) + 12 L-isoleucyl-tRNA(ile) + 39 L-leucyl-tRNA(leu) + 18 L-lysyl-tRNA(lys) + 8 L-methionyl-tRNA(met) + 20 L-phenylalanyl-tRNA(phe) + 15 L-prolyl-tRNA(pro) + 31 L-seryl-tRNA(ser) + 25 L-threonyl-tRNA(thr) + 7 L-tryptophanyl-tRNA(trp) + 13 L-tyrosyl-tRNA(tyr) + 28 L-valyl-tRNA(val) → 1050 ADP + glycogenin + 1389 H+ + 1050 Pi + 22 tRNA(ala) + 12 tRNA(arg) + 12 tRNA(asn) + 26 tRNA(asp) + 6 tRNA(cys) + 14 tRNA(gln) + 15 tRNA(glu) + 18 tRNA(gly) + 9 tRNA(his) + 12 tRNA(ile) + 39 tRNA(leu) + 18 tRNA(lys) + 8 tRNA(met) + 20 tRNA(phe) + 15 tRNA(pro) + 31 tRNA(ser) + 25 tRNA(thr) + 7 tRNA(trp) + 13 tRNA(tyr) + 28 tRNA(val)  (cytosol)
   Evidence: PMID 10395894, 10721716, 15489334, 8602861, 8661012 Closed in the default model.

23. MAR05174
   1425 ATP + 32 glycyl-tRNA(gly) + 1426 H2O + 34 L-alanyl-tRNA(ala) + 22 L-arginyl-tRNA(arg) + 20 L-asparaginyl-tRNA(asn) + 22 L-aspartyl-tRNA(asp) + 10 L-cysteinyl-tRNA(cys) + 13 L-glutaminyl-tRNA(gln) + 31 L-glutamyl-tRNA(glu) + 16 L-histidyl-tRNA(his) + 25 L-isoleucyl-tRNA(ile) + 38 L-leucyl-tRNA(leu) + 35 L-lysyl-tRNA(lys) + 7 L-methionyl-tRNA(met) + 21 L-phenylalanyl-tRNA(phe) + 20 L-prolyl-tRNA(pro) + 43 L-seryl-tRNA(ser) + 25 L-threonyl-tRNA(thr) + 9 L-tryptophanyl-tRNA(trp) + 17 L-tyrosyl-tRNA(tyr) + 35 L-valyl-tRNA(val) → 1425 ADP + 1904 H+ + LPL + 1425 Pi + 34 tRNA(ala) + 22 tRNA(arg) + 20 tRNA(asn) + 22 tRNA(asp) + 10 tRNA(cys) + 13 tRNA(gln) + 31 tRNA(glu) + 32 tRNA(gly) + 16 tRNA(his) + 25 tRNA(ile) + 38 tRNA(leu) + 35 tRNA(lys) + 7 tRNA(met) + 21 tRNA(phe) + 20 tRNA(pro) + 43 tRNA(ser) + 25 tRNA(thr) + 9 tRNA(trp) + 17 tRNA(tyr) + 35 tRNA(val)  (cytosol) Closed in the default model.

24. PROTEIN_BS
   0.6 alanine + 0.377 arginine + 0.2881 asparagine + 0.359 aspartate + 0.145 cysteine + 0.386 glutamate + 0.322 glutamine + 0.538 glycine + 0.143 histidine + 0.324 isoleucine + 0.564 leucine + 0.57 lysine + 0.138 methionine + 0.219 phenylalanine + 0.313 proline + 0.43 serine + 0.386 threonine + 0.044 tryptophan + 0.182 tyrosine + 0.416 valine → [protein]  (cytosol) Closed in the default model.

Genes: ALB, SERPINA3, SERPINA1, APOB, APOC1, APOC2, APOC3, FGA, PLG, F2, TFRC, APOE, BMP1

Subsystem: Protein assembly